One subsystem of SRR9221928.asm1 (Gibbons-Lab/2021_microbiome_course_data), a genome-scale metabolic model of an organism or community that the file does not name: 3 reactions and 5 genes.
The model file names no subsystems; reactions are grouped by the subsystem or pathway that their identifiers have in BiGG, VMH, KEGG or MetaCyc, so a group may be only a fragment of its pathway.

- Hydrogen [extracellular space] + 2 H+ [cytosol] + Menaquinone 6 [cytosol] => 2 H+ [extracellular space] + Menaquinol 6 [cytosol]. HYDA1, encoded by k141_178_16 and k141_178_17 and k141_178_19. MetaNetX MNXR100758.
- D-Lactate + Menaquinone 6 => Menaquinol 6 + Pyruvate in the cytosol. LDH D1, encoded by k141_326_21. MetaNetX MNXR101038.
- 3 H+ [cytosol] + Menaquinone 6 [cytosol] + NADPH [cytosol] => 2 H+ [extracellular space] + Menaquinol 6 [cytosol] + NADP+ [cytosol]. NDH 1, encoded by k141_268_113. MetaNetX MNXR101927.

Genes: k141_178_16, k141_178_17, k141_178_19, k141_326_21, k141_268_113

Subsystem: Respiratory chain